Cysteine Metabolism in Homo sapiens
Subsystem of Recon3_3 (opencobra/COBRA.papers), a genome-scale metabolic model of Homo sapiens. It holds 22 reactions and 14 genes.
The model file names no subsystems; reactions are grouped by the subsystem or pathway that their identifiers have in BiGG, VMH, KEGG or MetaCyc, so a group may be only a fragment of its pathway.

reaction | equation | compartment | EC | gene rule | PMID
3SALATAi: 3-Sulfino-Alanine Transaminase (Irreversible) | H+ + 2-Oxoglutarate + 3-Sulfino-L-Alanine => L-Glutamate + 3-Sulfinopyruvate | cytosol | 2.6.1.1 | GOT1 | 3346220
3SPYRSP: 3-Sulfinopyruvate Hydrolase (Spotaneous Reaction) | H2O + 3-Sulfinopyruvate => H+ + Pyruvate + Sulfite | cytosol | 3.13.1 | - | 3346220
r0193: L-Cysteine L-Homocysteine-Lyase (Deaminating) | H2O + L-Cysteine <=> Ammonium + H+ + Pyruvate + Hydrosulfide | cytosol | 4.4.1.1 | CTH | 10212249, 629532
SULFOX: Sulfite Oxidase | H2O [cytosol] + Sulfite [cytosol] + 2 Ferricytochrome C [mitochondrion] => 2 H+ [cytosol] + 2 Ferrocytochrome C [mitochondrion] + Sulfate [cytosol] | several | 1.8.2.1 | SUOX | 14729666
r0595: 3-Mercaptopyruvate:Cyanide Sulfurtransferase | H+ + Sulfite + 3-Mercaptopyruvate => Pyruvate + Thiosulfate | cytosol | 2.8.1.2 | MPST or TST | 1953758, 851908
CYSTA: Cysteine Transaminase | 2-Oxoglutarate + L-Cysteine <=> L-Glutamate + 3-Mercaptopyruvate | cytosol | 2.6.1.3 | GOT1 | 15189131, 7113743
LCYSTAT: L-Cysteate:2-Oxoglutarate Aminotransferase | L-Cysteic Acid + 2-Oxoglutarate <=> L-Glutamate + 3-Sulfonatopyruvate | cytosol | 2.6.1.1 | GOT1 | 3346220
SLDx: L-Sulfolactate Dehydrogenase (NAD+) | NAD+ + (S)-3-Sulfonatolactate <=> H+ + NADH + 3-Sulfonatopyruvate | cytosol | 1.1.1.272 | MDH1 or MDH1B | 15758220, 3346220
MCPST: 3-Mercaptopyruvate Sulfurtransferase | Hydrogen Cyanide + 3-Mercaptopyruvate => H+ + Pyruvate + Thiocyanate | cytosol | 2.8.1.2 | MPST | 4828222
3SALATAim: 3-Sulfino-Alanine Transaminase (Irreversible), Mitochondrial | H+ + 2-Oxoglutarate + 3-Sulfino-L-Alanine => L-Glutamate + 3-Sulfinopyruvate | mitochondrion | 2.6.1.1 | GOT2 | 3346220
3SPYRSPm: 3-Sulfinopyruvate Hydrolase (Spotaneous Reaction), Mitochondrial | H2O + 3-Sulfinopyruvate => H+ + Pyruvate + Sulfite | mitochondrion | 3.13.1 | - | 3346220
CYSTAm: Cysteine Transaminase, Mitochondrial | 2-Oxoglutarate + L-Cysteine <=> L-Glutamate + 3-Mercaptopyruvate | mitochondrion | 2.6.1.3 | GOT2 | 15189131, 754189
LCYSTATm: L-Cysteate:2-Oxoglutarate Aminotransferase, Mitochondrial | 2-Oxoglutarate + L-Cysteic Acid <=> L-Glutamate + 3-Sulfonatopyruvate | mitochondrion | 2.6.1.1 | GOT2 | 3346220
SLDxm: L-Sulfolactate Dehydrogenase (NAD+), Mitochondrial | NAD+ + (S)-3-Sulfonatolactate <=> H+ + NADH + 3-Sulfonatopyruvate | mitochondrion | 1.1.1.37 | MDH2 | 15758220, 3346220
ADSK: Adenylyl-Sulfate Kinase | ATP + 5-Adenylyl Sulfate => H+ + ADP + 3'-Phosphoadenylyl Sulfate | cytosol | 2.7.1.25 | PAPSS2 or PAPSS1 | 11931637, 12716056
2AMACSULT: 2-Aminoacrylate Sulfotransferase | 2-Aminoacrylic Acid + NADPH + 3'-Phosphoadenylyl Sulfate => NADP+ + L-Cysteic Acid + Adenosine 3,5-Bismonophosphate | cytosol | - | SULT1A3 | 3346220, 6351723
BPNT: 3', 5'-Bisphosphate Nucleotidase | H2O + Adenosine 3,5-Bismonophosphate => Orthophosphate + AMP | cytosol | 3.1.3.7 | BPNT1 | 10224133
CYSGLTH: Glutathione:Cystine Oxidoreductase | L-Cystine + 2 Reduced Glutathione <=> 2 L-Cysteine + Glutathione Disulfide (Oxidized Glutathione) | cytosol | 1.8.4.4 | - | 15189131, 932033
MCLACCYSR: 3-Mercaptolactate:Cysteine Reductase | NAD+ + L-Cysteine + 3-Mercaptolactate => H+ + NADH + 3-Mercaptolactate-Cysteine Disulfide | cytosol | - | - | 6945862
CYSLYSL: L-Cystine Lysteine-Lyase (Deaminating) | H2O + L-Cystine => Ammonium + Pyruvate + 3-Disulfanyl-L-Alanine | cytosol | 4.4.1.1 | - | 15189131
SLDt: L-Sulfolactate Transport (Cytosol to Extracellular) | (S)-3-Sulfonatolactate [cytosol] => (S)-3-Sulfonatolactate [extracellular space] | several | - | - | 15758220
AMPTASECG: Alanyl Aminopeptidase (Cys-Gly) | H2O + L-Cysteinylglycine => L-Cysteine + Glycine | cytosol | 3.4.11.1 | ANPEP | 12675513